One subsystem of filtered-Reactions.tbl (DriesClose/Validation-PaRMMoSaHN), a genome-scale metabolic model of an organism or community that the file does not name: 14 reactions and 7 genes.

- L-Malate <=> H2O + Fumarate in the cytosol. (S)-malate hydro-lyase (fumarate-forming) (EC 4.2.1.2), encoded by EGBHEG_02865 or EGBHEG_15415 or EGBHEG_15620.
- Fumarate + Menaquinol 8 => Succinate + Menaquinone 8 in the cytosol. fumarate reductase (EC 1.3.5.1), encoded by EGBHEG_17090 or EGBHEG_17095.
- Succinate + Ubiquinone-8 => Fumarate + Ubiquinol-8 in the cytosol. fumarate reductase complex (i.e. FRD, involved in anaerobic respiration, repressed in aerobic respiration) (EC 1.3.5.1), encoded by EGBHEG_17090 or EGBHEG_17095.
- Fumarate + 2-Demethylmenaquinol 8 => Succinate + 2-Demethylmenaquinone 8 in the cytosol. fumarate reductase (EC 1.3.5.1), encoded by EGBHEG_17090 or EGBHEG_17095.
- Succinate + Ubiquinone-6 => Fumarate + Ubiquinol-6 in the cytosol. Succinic dehydrogenase (EC 1.3.5.1), encoded by EGBHEG_17090 or EGBHEG_17095.
- Fumarate [cytosol] + mql7 [extracellular space] <=> Succinate [cytosol] + Menaquinone 7 [extracellular space]. succinate dehydrogenase (menaquinol 7:0 proton) (EC 1.3.5.1), encoded by EGBHEG_17090 or EGBHEG_17095.
- Fumarate [cytosol] + methymenaquinol 7 [extracellular space] => Succinate [cytosol] + methylmenaquinone 7 [extracellular space]. succinate dehydrogenase (methylmenaquinol 7: 0proton) (EC 1.3.5.1), encoded by EGBHEG_17090 or EGBHEG_17095.
- Citrate <=> Isocitrate in the cytosol. citrate hydroxymutase (EC 4.2.1.3, 4.2.1.4), encoded by EGBHEG_22805 or EGBHEG_23950.
- Isocitrate <=> H2O + cis-Aconitate in the cytosol. isocitrate hydro-lyase (cis-aconitate-forming) (EC 4.2.1.3, 4.2.1.4), encoded by EGBHEG_22805 or EGBHEG_23950.
- Citrate <=> H2O + cis-Aconitate in the cytosol. citrate hydro-lyase (cis-aconitate-forming) (EC 4.2.1.3, 4.2.1.4), encoded by EGBHEG_22805 or EGBHEG_23950.
- D-threo-Isocitric acid <=> H2O + cis-Aconitate in the cytosol. isocitrate hydro-lyase (cis-aconitate-forming) (EC 4.2.1.3, 4.2.1.4), encoded by EGBHEG_22805 or EGBHEG_23950.
- D-erythro-Isocitric acid <=> H2O + cis-Aconitate in the cytosol. isocitrate hydro-lyase (cis-aconitate-forming) (EC 4.2.1.3, 4.2.1.4), encoded by EGBHEG_22805 or EGBHEG_23950.
- Citrate <=> D-threo-Isocitric acid in the cytosol. citrate hydroxymutase (EC 4.2.1.3, 4.2.1.4), encoded by EGBHEG_22805 or EGBHEG_23950.
- Citrate <=> D-erythro-Isocitric acid in the cytosol. citrate hydroxymutase (EC 4.2.1.3, 4.2.1.4), encoded by EGBHEG_22805 or EGBHEG_23950.

Subsystem: TCA cycle II (plants and fungi)